One subsystem of iCN1361 (SBRCNottingham/CnecatorGSM), a genome-scale metabolic model of Cupriavidus necator H16: 12 reactions and 17 genes.
The model file names no subsystems; reactions are grouped by the subsystem or pathway that their identifiers have in BiGG, VMH, KEGG or MetaCyc, so a group may be only a fragment of its pathway.

1. 1.1.99.25-RXN, EC 1.1.5.8
   L-quinate + pyrroloquinoline_quinone => 3-dehydroquinate + Reduced_pyrroloquinoline_quinone  (cytosol)
   Genes: quiA

2. 3-DEHYDROQUINATE-DEHYDRATASE-RXN, EC 4.2.1.10
   3-dehydroquinate <=> 3-dehydroshikimate + H2O  (cytosol)
   Genes: aroQ1 or aroQ2

3. SHIKIMATE-5-DEHYDROGENASE-RXN, EC 1.1.1.25
   3-dehydroshikimate + NADPH + H+ => NADP+ + shikimate  (cytosol)
   Genes: aroE

4. DAHPSYN-RXN, EC 2.5.1.54
   D-erythrose 4-phosphate + phosphoenolpyruvate + H2O <=> 3-deoxy-D-arabino-heptulosonate 7-phosphate + phosphate  (cytosol)
   Genes: aroG1 or aroG2

5. 3-DEHYDROQUINATE-SYNTHASE-RXN, EC 4.2.3.4
   3-deoxy-D-arabino-heptulosonate 7-phosphate <=> 3-dehydroquinate + phosphate  (cytosol)
   Genes: aroB

6. IGPSYN-RXN, EC 4.1.1.48
   1-(2-carboxyphenylamino)-1-deoxy-D-ribulose 5-phosphate + H+ <=> CO2 + (1S,2R)-1-C-(indol-3-yl)glycerol 3-phosphate + H2O  (cytosol)
   Genes: trpC

7. 2.5.1.19-RXN
   phosphoenolpyruvate + shikimate 3-phosphate <=> 5-enolpyruvoyl-shikimate 3-phosphate + phosphate  (cytosol)
   Genes: aroA

8. ANTHRANSYN-RXN, EC 4.1.3.27
   chorismate + L-glutamine <=> anthranilate + L-glutamate + H+ + pyruvate  (cytosol)
   Genes: trpG and trpE

9. PRTRANS-RXN, EC 2.4.2.18
   anthranilate + 5-phospho-α-D-ribose 1-diphosphate => N-(5-phosphoribosyl)-anthranilate + diphosphate  (cytosol)
   Genes: trpD1

10. PRAISOM-RXN, EC 5.3.1.24
   N-(5-phosphoribosyl)-anthranilate <=> 1-(2-carboxyphenylamino)-1-deoxy-D-ribulose 5-phosphate  (cytosol)
   Genes: trpF

11. TYROSINE-AMINOTRANSFERASE-RXN, EC 2.6.1.1
   2-oxoglutarate + L-tyrosine <=> L-glutamate + 3-(4-hydroxyphenyl)pyruvate  (cytosol)
   Genes: tyrB2 or tyrB1 or h16_A1494

12. CHORISMATEMUT-RXN, EC 5.4.99.5
   chorismate <=> prephenate  (cytosol)
   Genes: pheA

Genes: quiA, aroA, aroQ1, aroQ2, aroB, trpG, trpE, pheA, aroG1, aroG2, trpC, trpF, trpD1, aroE, tyrB2, tyrB1, h16_A1494

Subsystem: Phenylalanine, tyrosine and tryptophan biosynthesis